AGORA2 Streptococcus mutans 4SM1: Unassigned
Organism: Streptococcus mutans 4SM1
4 reactions and 9 genes.

1. Oxaloacetate Decarboxylase, EC 1.1.1.38, 1.1.1.40, 4.1.1.-, 4.1.1.3
   H+ + Oxaloacetate → CO2 + Pyruvate  (cytosol)
   Genes: SMU22_RS00530 or SMU22_RS00565 or SMU22_RS00560 or (SMU22_RS06470 or WP_019316364.1)

2. ATP:(R)-Glycerate 3-Phosphotransferase Ec:2.7.1.31
   ATP + D-glycerate → 3-Phospho-D-glycerate + ADP + H+  (cytosol)
   Genes: (WP_002272378.1 or SMU22_RS08240) or SMU22_RS06390

3. Isocitrate:NADP+ Oxidoreductase (Decarboxylating) Ec:1.1.1.42
   Isocitrate + NADP+ ⇌ oxalatosuccinate(3-) + H+ + NADPH  (cytosol)
   Genes: SMU22_RS03855

4. Oxalosuccinate:NADP+ Oxidoreductase (Decarboxylating) Ec:1.1.1.42
   oxalatosuccinate(3-) + H+ → 2-Oxoglutarate + CO2  (cytosol)
   Genes: SMU22_RS03855

Genes: SMU22_RS00530, SMU22_RS00565, SMU22_RS00560, SMU22_RS06470, WP_019316364.1, SMU22_RS03855, WP_002272378.1, SMU22_RS08240, SMU22_RS06390